Path2Models BMID000000142787: genome-scale metabolic model of Listeria monocytogenes serotype 4a (strain L99)
Generated automatically from KEGG and MetaCyc with the SuBliMinaL Toolbox for the Path2Models project (PMID 24180668). The file also holds 842 placeholder transport steps without genes, one for each metabolite, which are not listed.

The model has 851 reactions, 1626 metabolites and 574 genes. Metabolites by compartment: intracellular 797, extracellular 796, biomass 33.
The model assigns no subsystems; reactions are grouped by the KEGG pathway of their KEGG reaction, so a group may be only a fragment of its pathway. Arrows are two-way because the pipeline did not curate directions.

Subsystems (reactions, genes):
- Purine metabolism: 76, 55
- Pyrimidine metabolism: 67, 45
- Porphyrin and chlorophyll metabolism: 47, 34
- Fatty acid biosynthesis: 42, 14
- Glycolysis / Gluconeogenesis: 40, 55
- Cysteine and methionine metabolism: 33, 27
- Pyruvate metabolism: 32, 41
- Phenylalanine, tyrosine and tryptophan biosynthesis: 29, 21
- Amino sugar and nucleotide sugar metabolism: 28, 38
- Arginine and proline metabolism: 28, 21
- Alanine, aspartate and glutamate metabolism: 26, 24
- Valine, leucine and isoleucine biosynthesis: 24, 11
- Aminoacyl-tRNA biosynthesis: 24, 25
- Methane metabolism: 21, 39
- Fructose and mannose metabolism: 21, 51
- Carbon fixation pathways in prokaryotes: 21, 32
- One carbon pool by folate: 21, 12
- Folate biosynthesis: 21, 11
- Starch and sucrose metabolism: 20, 20
- Reactions with no subsystem: 20, 29
- Pentose phosphate pathway: 19, 31
- Citrate cycle (TCA cycle): 19, 20
- Glycine, serine and threonine metabolism: 19, 32
- Valine, leucine and isoleucine degradation: 19, 12
- Propanoate metabolism: 19, 23
- Pantothenate and CoA biosynthesis: 19, 18
- Glycerophospholipid metabolism: 19, 17
- Terpenoid backbone biosynthesis: 18, 19
- Lysine biosynthesis: 17, 18
- Nicotinate and nicotinamide metabolism: 17, 12
- Carbon fixation in photosynthetic organisms: 15, 27
- Ubiquinone and other terpenoid-quinone biosynthesis: 13, 10
- Peptidoglycan biosynthesis: 13, 10
- Galactose metabolism: 12, 18
- Butanoate metabolism: 12, 20
- Glyoxylate and dicarboxylate metabolism: 11, 11
- Thiamine metabolism: 11, 11
- Inositol phosphate metabolism: 10, 9
- Histidine metabolism: 10, 11
- Biotin metabolism: 10, 7
- Glycerolipid metabolism: 9, 12
- Selenocompound metabolism: 9, 9
- Vitamin B6 metabolism: 9, 5
- Cyanoamino acid metabolism: 8, 7
- Nitrogen metabolism: 8, 8
- Phenylalanine metabolism: 7, 5
- Pentose and glucuronate interconversions: 6, 9
- Glutathione metabolism: 6, 7
- Taurine and hypotaurine metabolism: 6, 10
- Tyrosine metabolism: 6, 4
- D-Glutamine and D-glutamate metabolism: 6, 8
- Biosynthesis of unsaturated fatty acids: 5, 7
- C5-Branched dibasic acid metabolism: 5, 7
- Riboflavin metabolism: 5, 2
- beta-Alanine metabolism: 4, 5
- D-Alanine metabolism: 4, 5
- Carotenoid biosynthesis: 4, 1
- Fatty acid degradation: 3, 2
- Benzoate degradation: 3, 3
- Tryptophan metabolism: 3, 3
- Sulfur metabolism: 3, 3
- Glucosinolate biosynthesis: 3, 1
- Styrene degradation: 3, 2
- Xylene degradation: 3, 3
- D-Arginine and D-ornithine metabolism: 3, 1
- Streptomycin biosynthesis: 3, 3
- Butirosin and neomycin biosynthesis: 3, 2
- Synthesis and degradation of ketone bodies: 2, 2
- Lysine degradation: 2, 2
- Novobiocin biosynthesis: 2, 3
- Isoquinoline alkaloid biosynthesis: 2, 2
- Tropane, piperidine and pyridine alkaloid biosynthesis: 2, 2
- Dioxin degradation: 2, 2
- Phosphonate and phosphinate metabolism: 2, 2
- Arachidonic acid metabolism: 2, 1
- Chloroalkane and chloroalkene degradation: 2, 1
- Naphthalene degradation: 2, 1
- Aminobenzoate degradation: 2, 2
- Lipoic acid metabolism: 2, 2
- Primary bile acid biosynthesis: 2, 1
- Ether lipid metabolism: 2, 1
- Fatty acid elongation: 1, 1
- Biosynthesis of siderophore group nonribosomal peptides: 1, 1
- Benzoxazinoid biosynthesis: 1, 1
- Tetracycline biosynthesis: 1, 4
- Aflatoxin biosynthesis: 1, 4
- Ascorbate and aldarate metabolism: 1, 3
- Biosynthesis of type II polyketide products: 1, 1
- Zeatin biosynthesis: 1, 1
- Phenylpropanoid biosynthesis: 1, 3
- Biosynthesis of ansamycins: 1, 3

Biomass reaction BIOMASS_REACTION: glycine + L-tyrosine zwitterion + L-aspartate(1-) + L-lysinium(1+) + L-threonine zwitterion + L-isoleucine zwitterion + L-leucine zwitterion + L-valine zwitterion + L-argininium(1+) + L-asparagine zwitterion + glutamate(1-) + L-glutamine zwitterion + L-proline + L-histidine zwitterion + L-alanine zwitterion + L-serine + L-cysteine zwitterion + L-methionine zwitterion + L-phenylalanine + L-tryptophan zwitterion + AMP + GMP(3-) + CMP + UMP(2-) + dAMP + dGMP(2-) + dCMP(2-) + dTMP + glycogen + ATP => ADP + phosphate + biomass